One subsystem of iPC815 (BioModels BIOMD0000001082), a genome-scale metabolic model of an unnamed organism: 12 reactions and 13 genes.
The model assigns no subsystems; reactions are grouped by the KEGG pathway of their KEGG reaction, so a group may be only a fragment of its pathway.

1. L-aspartate oxidase, EC 1.4.3.16
   L-Aspartate + O2 -> Hydrogen peroxide + H+ + Iminoaspartate  (cytosol)
   Genes: nadB [YPO2710]

2. Quinolinate synthase, EC 2.5.1.72
   Dihydroxyacetone phosphate + Iminoaspartate -> 2 H2O + Phosphate + Quinolinate  (cytosol)
   Genes: nadA [YPO1127]

3. Nicotinate-nucleotide diphosphorylase (carboxylating), EC 2.4.2.19
   2 H+ + 5-Phospho-alpha-D-ribose 1-diphosphate + Quinolinate -> CO2 + Nicotinate D-ribonucleotide + Diphosphate  (cytosol)
   Genes: nadC [YPO3424]

4. Nicotinate-nucleotide adenylyltransferase, EC 2.7.7.18, 2.7.7.1
   ATP + H+ + Nicotinate D-ribonucleotide <-> Deamino-NAD+ + Diphosphate  (cytosol)
   Genes: nadD [YPO2607]

5. NAD synthase (nh3), EC 6.3.5.1, 6.3.1.5
   ATP + Deamino-NAD+ + Ammonium -> AMP + H+ + Nicotinamide adenine dinucleotide + Diphosphate  (cytosol)
   Genes: nadE [YPO2912]

6. Nicotinate-mononucleotide adenylyltransferase, EC 6.3.5.1
   ATP + Deamino-NAD+ + L-Glutamine + H2O -> AMP + L-Glutamate + H+ + Nicotinamide adenine dinucleotide + Diphosphate  (cytosol)
   Genes: nadE [YPO2912]

7. NAD diphosphatase, EC 3.6.1.22, 3.6.1.9
   H2O + Nicotinamide adenine dinucleotide -> AMP + 2 H+ + NMN  (cytosol)
   Genes: nudC [YPO3736]

8. Nicotinamide-nucleotide adenylyltransferase, EC 2.7.7.18, 2.7.7.1
   ATP + H+ + NMN -> Nicotinamide adenine dinucleotide + Diphosphate  (cytosol)
   Genes: nadD [YPO2607] or nadR [YPO0444]

9. NAD kinase, EC 2.7.1.23
   ATP + Nicotinamide adenine dinucleotide -> ADP + H+ + Nicotinamide adenine dinucleotide phosphate  (cytosol)
   Genes: ppnK [YPO1106]

10. NAD transhydrogenase, EC 1.6.1.3, 1.6.1.2, 1.6.1.1
   Nicotinamide adenine dinucleotide + Nicotinamide adenine dinucleotide phosphate - reduced -> Nicotinamide adenine dinucleotide - reduced + Nicotinamide adenine dinucleotide phosphate  (cytosol)
   Genes: sthA [YPO3914] or (pntB [YPO2302] and pntA [YPO2303])

11. Nicotinamidase, EC 3.5.1.19
   H2O + Nicotinamide -> Nicotinate + Ammonium  (cytosol)
   Genes: pncA [YPO2160]

12. Nicotinic acid mononucleotide pyrophosphorylase, EC 6.3.4.21
   ATP + H2O + Nicotinate + 5-Phospho-alpha-D-ribose 1-diphosphate -> ADP + Nicotinate D-ribonucleotide + Phosphate + Diphosphate  (cytosol)
   Genes: pncB [YPO1413]

Genes: nadB, nudC, ppnK, sthA, pntB, pntA, pncB, nadD, nadR, pncA, nadC, nadA, nadE

Subsystem: Nicotinate and nicotinamide metabolism